Glycerophospholipid metabolism in Subdoligranulum variabile DSM 15176 (part 2 of 2)
Subsystem of AGORA 1.03 Subdoligranulum variabile DSM 15176, a genome-scale metabolic model of Subdoligranulum variabile DSM 15176. It holds 150 reactions and 28 genes.

77. anteisoheptadecanoyl-Phosphatidylglycerophosphate phosphohydrolase
   Water + Phosphatidylglycerophosphate (14-methyl-hexadecanoyl, anteiso-C17) → Phosphatidylglycerol (14-methyl-hexadecanoyl, anteiso-C17) + hydrogenphosphate  (cytosol)
   Genes: 411471.5.peg.1627 or 411471.5.peg.4682

78. isotetradecanoyl-glycerol-3-phosphate O-acyltransferase
   Glycerol 3-phosphate + proton + fa1coa,Iso-C14:0 CoA Isotetradecanoyl-CoA → 1-isotetradecanoyl-sn-glycerol 3-phosphate (12-methyl-tridecanoyl, iso-C14) + Coenzyme A  (cytosol)
   Genes: (411471.5.peg.1154 and 411471.5.peg.5014) or (411471.5.peg.1154 and 411471.5.peg.901) or (411471.5.peg.4108 and 411471.5.peg.5014) or (411471.5.peg.4108 and 411471.5.peg.901)

79. isotetradecanoyl-1-acylglycerol-3-phosphate O-acyltransferase
   1-isotetradecanoyl-sn-glycerol 3-phosphate (12-methyl-tridecanoyl, iso-C14) + fa1coa,Iso-C14:0 CoA Isotetradecanoyl-CoA → Coenzyme A + proton + 1,2-diisotetradecanoyl-sn-glycerol 3-phosphate (12-methyl-tridecanoyl, iso-C14)  (cytosol)
   Genes: 411471.5.peg.1742 or 411471.5.peg.4799

80. isotetradecanoyl-phosphatidate cytidylyltransferase
   CTP + proton + 1,2-diisotetradecanoyl-sn-glycerol 3-phosphate (12-methyl-tridecanoyl, iso-C14) → CDP-1,2-diisotetradecanoylglycerol (12-methyl-tridecanoyl, iso-C14) + Diphosphate  (cytosol)
   Genes: 411471.5.peg.3921 or 411471.5.peg.510

81. isotetradecanoyl-CDPdiacylglycerolsn-glycerol-3-phosphate 3-phosphatidyltransferase
   CDP-1,2-diisotetradecanoylglycerol (12-methyl-tridecanoyl, iso-C14) + Glycerol 3-phosphate → CMP + proton + Phosphatidylglycerophosphate (12-methyltridecanoyl, iso-C14)  (cytosol)
   Genes: 411471.5.peg.1727 or 411471.5.peg.4784

82. isotetradecanoyl-Phosphatidylglycerophosphate phosphohydrolase
   Water + Phosphatidylglycerophosphate (12-methyltridecanoyl, iso-C14) → Phosphatidylglycerol (12-methyltridecanoyl, iso-C14) + hydrogenphosphate  (cytosol)
   Genes: 411471.5.peg.1627 or 411471.5.peg.4682

83. isopentadecanoyl-glycerol-3-phosphate O-acyltransferase
   Glycerol 3-phosphate + proton + fa3coa,Iso-C15:0 CoA Isopentadecanoyl-CoA → 1-isopentadecanoyl-sn-glycerol 3-phosphate (13-methyl-tetradecanoyl, iso-C15) + Coenzyme A  (cytosol)
   Genes: (411471.5.peg.1154 and 411471.5.peg.5014) or (411471.5.peg.1154 and 411471.5.peg.901) or (411471.5.peg.4108 and 411471.5.peg.5014) or (411471.5.peg.4108 and 411471.5.peg.901)

84. isopentadecanoyl-1-acylglycerol-3-phosphate O-acyltransferase
   1-isopentadecanoyl-sn-glycerol 3-phosphate (13-methyl-tetradecanoyl, iso-C15) + fa3coa,Iso-C15:0 CoA Isopentadecanoyl-CoA → Coenzyme A + proton + 1,2-diisopentadecanoyl-sn-glycerol 3-phosphate (13-methyl-tetradecanoyl, iso-C15)  (cytosol)
   Genes: 411471.5.peg.1742 or 411471.5.peg.4799

85. isopentadecanoyl-phosphatidate cytidylyltransferase
   CTP + proton + 1,2-diisopentadecanoyl-sn-glycerol 3-phosphate (13-methyl-tetradecanoyl, iso-C15) → CDP-1,2-diisopentadecanoylglycerol (13-methyl-tetradecanoyl, iso-C15) + Diphosphate  (cytosol)
   Genes: 411471.5.peg.3921 or 411471.5.peg.510

86. isopentadecanoyl-CDPdiacylglycerolsn-glycerol-3-phosphate 3-phosphatidyltransferase
   CDP-1,2-diisopentadecanoylglycerol (13-methyl-tetradecanoyl, iso-C15) + Glycerol 3-phosphate → CMP + proton + Phosphatidylglycerophosphate (13-methyltetradecanoyl, iso-C15)  (cytosol)
   Genes: 411471.5.peg.1727 or 411471.5.peg.4784

87. isopentadecanoyl-Phosphatidylglycerophosphate phosphohydrolase
   Water + Phosphatidylglycerophosphate (13-methyltetradecanoyl, iso-C15) → Phosphatidylglycerol (13-methyltetradecanoyl, iso-C15) + hydrogenphosphate  (cytosol)
   Genes: 411471.5.peg.1627 or 411471.5.peg.4682

88. isohexadecanoyl-glycerol-3-phosphate O-acyltransferase
   Glycerol 3-phosphate + proton + fa6coa,Iso-C16:0 CoA Isohexadecanoyl-CoA → 1-isohexadecanoyl-sn-glycerol 3-phosphate (14-methyl-pentadecanoyl, iso-C16) + Coenzyme A  (cytosol)
   Genes: (411471.5.peg.1154 and 411471.5.peg.5014) or (411471.5.peg.1154 and 411471.5.peg.901) or (411471.5.peg.4108 and 411471.5.peg.5014) or (411471.5.peg.4108 and 411471.5.peg.901)

89. isohexadecanoyl-1-acylglycerol-3-phosphate O-acyltransferase
   1-isohexadecanoyl-sn-glycerol 3-phosphate (14-methyl-pentadecanoyl, iso-C16) + fa6coa,Iso-C16:0 CoA Isohexadecanoyl-CoA → Coenzyme A + proton + 1,2-diisohexadecanoyl-sn-glycerol 3-phosphate (14-methyl-pentadecanoyl, iso-C16)  (cytosol)
   Genes: 411471.5.peg.1742 or 411471.5.peg.4799

90. isohexadecanoyl-phosphatidate cytidylyltransferase
   CTP + proton + 1,2-diisohexadecanoyl-sn-glycerol 3-phosphate (14-methyl-pentadecanoyl, iso-C16) → CDP-1,2-diisohexadecanoylglycerol (14-methyl-pentadecanoyl, iso-C16) + Diphosphate  (cytosol)
   Genes: 411471.5.peg.3921 or 411471.5.peg.510

91. isohexadecanoyl-CDPdiacylglycerolsn-glycerol-3-phosphate 3-phosphatidyltransferase
   CDP-1,2-diisohexadecanoylglycerol (14-methyl-pentadecanoyl, iso-C16) + Glycerol 3-phosphate → CMP + proton + Phosphatidylglycerophosphate (14-methylpentadecanoyl, iso-C16)  (cytosol)
   Genes: 411471.5.peg.1727 or 411471.5.peg.4784

92. isohexadecanoyl-Phosphatidylglycerophosphate phosphohydrolase
   Water + Phosphatidylglycerophosphate (14-methylpentadecanoyl, iso-C16) → Phosphatidylglycerol (14-methylpentadecanoyl, iso-C16) + hydrogenphosphate  (cytosol)
   Genes: 411471.5.peg.1627 or 411471.5.peg.4682

93. isoheptadecanoyl-glycerol-3-phosphate O-acyltransferase
   Glycerol 3-phosphate + fa11coa, Iso-C17:0 CoA Isoheptadecanoyl-CoA → 1-isoheptadecanoyl-sn-glycerol 3-phosphate (15-methyl-hexadecanoyl, iso-C17) + Coenzyme A  (cytosol)
   Genes: (411471.5.peg.1154 and 411471.5.peg.5014) or (411471.5.peg.1154 and 411471.5.peg.901) or (411471.5.peg.4108 and 411471.5.peg.5014) or (411471.5.peg.4108 and 411471.5.peg.901)

94. isoheptadecanoyl-1-acylglycerol-3-phosphate O-acyltransferase
   1-isoheptadecanoyl-sn-glycerol 3-phosphate (15-methyl-hexadecanoyl, iso-C17) + fa11coa, Iso-C17:0 CoA Isoheptadecanoyl-CoA → Coenzyme A + 1,2-diisoheptadecanoyl-sn-glycerol 3-phosphate (15-methyl-hexadecanoyl, iso-C17)  (cytosol)
   Genes: 411471.5.peg.1742 or 411471.5.peg.4799

95. isoheptadecanoyl-phosphatidate cytidylyltransferase
   CTP + proton + 1,2-diisoheptadecanoyl-sn-glycerol 3-phosphate (15-methyl-hexadecanoyl, iso-C17) → CDP-1,2-diisoheptadecanoylglycerol (15-methyl-hexadecanoyl, iso-C17) + Diphosphate  (cytosol)
   Genes: 411471.5.peg.3921 or 411471.5.peg.510

96. isoheptadecanoyl-CDPdiacylglycerolsn-glycerol-3-phosphate 3-phosphatidyltransferase
   CDP-1,2-diisoheptadecanoylglycerol (15-methyl-hexadecanoyl, iso-C17) + Glycerol 3-phosphate → CMP + proton + Phosphatidylglycerophosphate (15-methyl-hexadecanoyl, iso-C17)  (cytosol)
   Genes: 411471.5.peg.1727 or 411471.5.peg.4784

97. isoheptadecanoyl-Phosphatidylglycerophosphate phosphohydrolase
   Water + Phosphatidylglycerophosphate (15-methyl-hexadecanoyl, iso-C17) → Phosphatidylglycerol (15-methyl-hexadecanoyl, iso-C17) + hydrogenphosphate  (cytosol)
   Genes: 411471.5.peg.1627 or 411471.5.peg.4682

98. Glycerol-3-Phosphate Dehydrogenase (NAD), EC 1.1.1.8, 1.1.1.94
   Glycerol 3-phosphate + Nicotinamide adenine dinucleotide ⇌ Dihydroxyacetone phosphate + proton + Nicotinamide adenine dinucleotide - reduced  (cytosol)
   Genes: 411471.5.peg.2514 or 411471.5.peg.3250

99. glycerol-3-phosphate dehydrogenase (NADP), EC 1.1.1.94
   Glycerol 3-phosphate + Nicotinamide adenine dinucleotide phosphate ⇌ Dihydroxyacetone phosphate + proton + Nicotinamide adenine dinucleotide phosphate - reduced  (cytosol)
   Genes: 411471.5.peg.2514 or 411471.5.peg.3250

100. diacylglycerol kinase (n-C12:0)
   1,2-Diacyl-sn-glycerol (didodecanoyl, n-C12:0) + ATP → ADP + proton + 1,2-didodecanoyl-sn-glycerol 3-phosphate  (cytosol)
   Genes: 411471.5.peg.3656 or 411471.5.peg.775

101. diacylglycerol kinase (n-C14:0)
   1,2-Diacyl-sn-glycerol (ditetradecanoyl, n-C14:0) + ATP → ADP + proton + 1,2-ditetradecanoyl-sn-glycerol 3-phosphate  (cytosol)
   Genes: 411471.5.peg.3656 or 411471.5.peg.775

102. diacylglycerol kinase (n-C14:1)
   1,2-Diacyl-sn-glycerol (ditetradec-7-enoyl, n-C14:1) + ATP → ADP + proton + 1,2-ditetradec-7-enoyl-sn-glycerol 3-phosphate  (cytosol)
   Genes: 411471.5.peg.3656 or 411471.5.peg.775

103. diacylglycerol kinase (n-C16:0), EC 2.7.1.107
   1,2-Diacyl-sn-glycerol (dihexadecanoyl, n-C16:0) + ATP → ADP + proton + 1,2-dihexadecanoyl-sn-glycerol 3-phosphate  (cytosol)
   Genes: 411471.5.peg.3656 or 411471.5.peg.775

104. diacylglycerol kinase (n-C16:1)
   1,2-Diacyl-sn-glycerol (dihexadec-9-enoyl, n-C16:1) + ATP → ADP + proton + 1,2-dihexadec-9-enoyl-sn-glycerol 3-phosphate  (cytosol)
   Genes: 411471.5.peg.3656 or 411471.5.peg.775

105. diacylglycerol kinase (n-C18:0)
   1,2-Diacyl-sn-glycerol (dioctadecanoyl, n-C18:0) + ATP → ADP + proton + 1,2-dioctadecanoyl-sn-glycerol 3-phosphate  (cytosol)
   Genes: 411471.5.peg.3656 or 411471.5.peg.775

106. diacylglycerol kinase (n-C18:1)
   1,2-Diacyl-sn-glycerol (dioctadec-11-enoyl, n-C18:1) + ATP → ADP + proton + 1,2-dioctadec-11-enoyl-sn-glycerol 3-phosphate  (cytosol)
   Genes: 411471.5.peg.3656 or 411471.5.peg.775

107. Glycerophosphodiester Phosphodiesterase (Glycerophosphocholine), EC 3.1.4.2, 3.1.4.46
   sn-Glycero-3-phosphocholine + Water → Choline + Glycerol 3-phosphate + proton  (cytosol)
   Genes: 411471.5.peg.1560 or 411471.5.peg.2308 or 411471.5.peg.3043 or 411471.5.peg.4613

108. anteisoheptadecanoyl-Diacylglycerol kinase
   1,2-Dianteisoheptadecanoyl-sn-glycerol + ATP → ADP + proton + 1,2-dianteisoheptadecanoyl-sn-glycerol 3-phosphate (14-methyl-hexadecanoyl, anteiso-C17)  (cytosol)
   Genes: 411471.5.peg.3656 or 411471.5.peg.775

109. anteisopentadecanoyl-Diacylglycerol kinase
   1,2-Dianteisopentadecanoyl-sn-glycerol + ATP → ADP + proton + 1,2-dianteisopentadecanoyl-sn-glycerol 3-phosphate (12-methyl-tetradecanoyl, anteiso-C15)  (cytosol)
   Genes: 411471.5.peg.3656 or 411471.5.peg.775

110. isoheptadecanoyl-Diacylglycerol kinase
   1,2-Diisoheptadecanoyl-sn-glycerol + ATP → ADP + proton + 1,2-diisoheptadecanoyl-sn-glycerol 3-phosphate (15-methyl-hexadecanoyl, iso-C17)  (cytosol)
   Genes: 411471.5.peg.3656 or 411471.5.peg.775

111. isohexadecanoyl-Diacylglycerol kinase
   1,2-Diisohexadecanoyl-sn-glycerol + ATP → ADP + proton + 1,2-diisohexadecanoyl-sn-glycerol 3-phosphate (14-methyl-pentadecanoyl, iso-C16)  (cytosol)
   Genes: 411471.5.peg.3656 or 411471.5.peg.775

112. isopentadecanoyl-Diacylglycerol kinase
   1,2-Diisopentadecanoyl-sn-glycerol + ATP → ADP + proton + 1,2-diisopentadecanoyl-sn-glycerol 3-phosphate (13-methyl-tetradecanoyl, iso-C15)  (cytosol)
   Genes: 411471.5.peg.3656 or 411471.5.peg.775

113. isotetradecanoyl-Diacylglycerol kinase
   1,2-Diisotetradecanoyl-sn-glycerol + ATP → ADP + proton + 1,2-diisotetradecanoyl-sn-glycerol 3-phosphate (12-methyl-tridecanoyl, iso-C14)  (cytosol)
   Genes: 411471.5.peg.3656 or 411471.5.peg.775

114. Lysophospholipase L1 (2-acylglycerophosphoethanolamine, n-C12:0)
   1-Acyl-sn-glycero-3-phosphoethanolamine (n-C12:0) + Water → laurate + sn-Glycero-3-phosphoethanolamine + proton  (cytosol)
   Genes: 411471.5.peg.1255 or 411471.5.peg.4328

115. Glycerophosphodiester phosphodiesterase (Glycerophosphoethanolamine), EC 3.1.4.2, 3.1.4.46
   sn-Glycero-3-phosphoethanolamine + Water → Ethanolamine + Glycerol 3-phosphate + proton  (cytosol)
   Genes: 411471.5.peg.1560 or 411471.5.peg.2308 or 411471.5.peg.3043 or 411471.5.peg.4613

116. Lysophospholipase L1 (2-acylglycerophosphoethanolamine, n-C14:0)
   1-Acyl-sn-glycero-3-phosphoethanolamine (n-C14:0) + Water → sn-Glycero-3-phosphoethanolamine + proton + tetradecanoate (n-C14:0)  (cytosol)
   Genes: 411471.5.peg.1255 or 411471.5.peg.4328

117. Lysophospholipase L1 (2-acylglycerophosphoethanolamine, n-C14:1)
   1-Acyl-sn-glycero-3-phosphoethanolamine (n-C14:1) + Water → sn-Glycero-3-phosphoethanolamine + proton + tetradecenoate (n-C14:1)  (cytosol)
   Genes: 411471.5.peg.1255 or 411471.5.peg.4328

118. Lysophospholipase L1 (2-acylglycerophosphoethanolamine, n-C16:0)
   1-Acyl-sn-glycero-3-phosphoethanolamine (n-C16:0) + Water → sn-Glycero-3-phosphoethanolamine + proton + Hexadecanoate (n-C16:0)  (cytosol)
   Genes: 411471.5.peg.1255 or 411471.5.peg.4328

119. Lysophospholipase L1 (2-acylglycerophosphoethanolamine, n-C16:1)
   1-Acyl-sn-glycero-3-phosphoethanolamine (n-C16:1) + Water → sn-Glycero-3-phosphoethanolamine + proton + Hexadecenoate (n-C16:1)  (cytosol)
   Genes: 411471.5.peg.1255 or 411471.5.peg.4328

120. Lysophospholipase L1 (2-acylglycerophosphoethanolamine, n-C18:0)
   1-Acyl-sn-glycero-3-phosphoethanolamine (n-C18:0) + Water → sn-Glycero-3-phosphoethanolamine + proton + octadecanoate (n-C18:0)  (cytosol)
   Genes: 411471.5.peg.1255 or 411471.5.peg.4328

121. Lysophospholipase L1 (2-acylglycerophosphoethanolamine, n-C18:1)
   1-Acyl-sn-glycero-3-phosphoethanolamine (n-C18:1) + Water → sn-Glycero-3-phosphoethanolamine + proton + octadecenoate (n-C18:1)  (cytosol)
   Genes: 411471.5.peg.1255 or 411471.5.peg.4328

122. Lysophospholipase L1 (2-acylglycerophosphoglycerol, n-C12:0)
   1-Acyl-sn-glycero-3-phosphoglycerol (n-C12:0) + Water → laurate + Glycerophosphoglycerol + proton  (cytosol)
   Genes: 411471.5.peg.1255 or 411471.5.peg.4328

123. Glycerophosphodiester phosphodiesterase (Glycerophosphoglycerol), EC 3.1.4.46
   Glycerophosphoglycerol + Water → Glycerol 3-phosphate + Glycerol + proton  (cytosol)
   Genes: 411471.5.peg.1560 or 411471.5.peg.2308 or 411471.5.peg.3043 or 411471.5.peg.4613

124. Lysophospholipase L1 (2-acylglycerophosphoglycerol, n-C14:0)
   1-Acyl-sn-glycero-3-phosphoglycerol (n-C14:0) + Water → Glycerophosphoglycerol + proton + tetradecanoate (n-C14:0)  (cytosol)
   Genes: 411471.5.peg.1255 or 411471.5.peg.4328

125. Lysophospholipase L1 (2-acylglycerophosphoglycerol, n-C14:1)
   1-Acyl-sn-glycero-3-phosphoglycerol (n-C14:1) + Water → Glycerophosphoglycerol + proton + tetradecenoate (n-C14:1)  (cytosol)
   Genes: 411471.5.peg.1255 or 411471.5.peg.4328

126. Lysophospholipase L1 (2-acylglycerophosphoglycerol, n-C16:0)
   1-Acyl-sn-glycero-3-phosphoglycerol (n-C16:0) + Water → Glycerophosphoglycerol + proton + Hexadecanoate (n-C16:0)  (cytosol)
   Genes: 411471.5.peg.1255 or 411471.5.peg.4328

127. Lysophospholipase L1 (2-acylglycerophosphoglycerol, n-C16:1)
   1-Acyl-sn-glycero-3-phosphoglycerol (n-C16:1) + Water → Glycerophosphoglycerol + proton + Hexadecenoate (n-C16:1)  (cytosol)
   Genes: 411471.5.peg.1255 or 411471.5.peg.4328

128. Lysophospholipase L1 (2-acylglycerophosphoglycerol, n-C18:0)
   1-Acyl-sn-glycero-3-phosphoglycerol (n-C18:0) + Water → Glycerophosphoglycerol + proton + octadecanoate (n-C18:0)  (cytosol)
   Genes: 411471.5.peg.1255 or 411471.5.peg.4328

129. Lysophospholipase L1 (2-acylglycerophosphoglycerol, n-C18:1)
   1-Acyl-sn-glycero-3-phosphoglycerol (n-C18:1) + Water → Glycerophosphoglycerol + proton + octadecenoate (n-C18:1)  (cytosol)
   Genes: 411471.5.peg.1255 or 411471.5.peg.4328

130. Lysophospholipase L2 (2-acylglycerophosphotidate, n-C12:0), EC 3.1.1.5
   2-dodecanoyl-sn-glycerol 3-phosphate + Water → laurate + Glycerol 3-phosphate + 2 proton  (cytosol)
   Genes: 411471.5.peg.1255 or 411471.5.peg.4328

131. Lysophospholipase L2 (2-acylglycerophosphotidate, n-C14:0), EC 3.1.1.5
   2-tetradecanoyl-sn-glycerol 3-phosphate + Water → Glycerol 3-phosphate + 2 proton + tetradecanoate (n-C14:0)  (cytosol)
   Genes: 411471.5.peg.1255 or 411471.5.peg.4328

132. Lysophospholipase L2 (2-acylglycerophosphotidate, n-C14:1), EC 3.1.1.5
   2-tetradec-7-enoyl-sn-glycerol 3-phosphate + Water → Glycerol 3-phosphate + 2 proton + tetradecenoate (n-C14:1)  (cytosol)
   Genes: 411471.5.peg.1255 or 411471.5.peg.4328

133. Lysophospholipase L2 (2-acylglycerophosphotidate, n-C16:0), EC 3.1.1.5
   2-hexadecanoyl-sn-glycerol 3-phosphate + Water → Glycerol 3-phosphate + 2 proton + Hexadecanoate (n-C16:0)  (cytosol)
   Genes: 411471.5.peg.1255 or 411471.5.peg.4328

134. Lysophospholipase L2 (2-acylglycerophosphotidate, n-C16:1)
   2-hexadec-9-enoyl-sn-glycerol 3-phosphate + Water → Glycerol 3-phosphate + 2 proton + Hexadecenoate (n-C16:1)  (cytosol)
   Genes: 411471.5.peg.1255 or 411471.5.peg.4328

135. Lysophospholipase L2 (2-acylglycerophosphotidate, n-C18:0), EC 3.1.1.5
   2-octadecanoyl-sn-glycerol 3-phosphate + Water → Glycerol 3-phosphate + 2 proton + octadecanoate (n-C18:0)  (cytosol)
   Genes: 411471.5.peg.1255 or 411471.5.peg.4328

136. Lysophospholipase L2 (2-acylglycerophosphotidate, n-C18:1)
   2-octadec-11-enoyl-sn-glycerol 3-phosphate + Water → Glycerol 3-phosphate + 2 proton + octadecenoate (n-C18:1)  (cytosol)
   Genes: 411471.5.peg.1255 or 411471.5.peg.4328

137. Lysophospholipase L2 (2-acylglycerophosphoethanolamine, n-C12:0)
   2-Acyl-sn-glycero-3-phosphoethanolamine (n-C12:0) + Water → laurate + sn-Glycero-3-phosphoethanolamine + proton  (cytosol)
   Genes: 411471.5.peg.1255 or 411471.5.peg.4328

138. Lysophospholipase L2 (2-acylglycerophosphoethanolamine, n-C14:0)
   2-Acyl-sn-glycero-3-phosphoethanolamine (n-C14:0) + Water → sn-Glycero-3-phosphoethanolamine + proton + tetradecanoate (n-C14:0)  (cytosol)
   Genes: 411471.5.peg.1255 or 411471.5.peg.4328

139. Lysophospholipase L2 (2-acylglycerophosphoethanolamine, n-C14:1)
   2-Acyl-sn-glycero-3-phosphoethanolamine (n-C14:1) + Water → sn-Glycero-3-phosphoethanolamine + proton + tetradecenoate (n-C14:1)  (cytosol)
   Genes: 411471.5.peg.1255 or 411471.5.peg.4328

140. Lysophospholipase L2 (2-acylglycerophosphoethanolamine, n-C16:0), EC 3.1.1.5
   2-Acyl-sn-glycero-3-phosphoethanolamine (n-C16:0) + Water → sn-Glycero-3-phosphoethanolamine + proton + Hexadecanoate (n-C16:0)  (cytosol)
   Genes: 411471.5.peg.1255 or 411471.5.peg.4328

141. Lysophospholipase L2 (2-acylglycerophosphoethanolamine, n-C16:1)
   2-Acyl-sn-glycero-3-phosphoethanolamine (n-C16:1) + Water → sn-Glycero-3-phosphoethanolamine + proton + Hexadecenoate (n-C16:1)  (cytosol)
   Genes: 411471.5.peg.1255 or 411471.5.peg.4328

142. Lysophospholipase L2 (2-acylglycerophosphoethanolamine, n-C18:0), EC 3.1.1.5
   2-Acyl-sn-glycero-3-phosphoethanolamine (n-C18:0) + Water → sn-Glycero-3-phosphoethanolamine + proton + octadecanoate (n-C18:0)  (cytosol)
   Genes: 411471.5.peg.1255 or 411471.5.peg.4328

143. Lysophospholipase L2 (2-acylglycerophosphoethanolamine, n-C18:1)
   2-Acyl-sn-glycero-3-phosphoethanolamine (n-C18:1) + Water → sn-Glycero-3-phosphoethanolamine + proton + octadecenoate (n-C18:1)  (cytosol)
   Genes: 411471.5.peg.1255 or 411471.5.peg.4328

144. Lysophospholipase L2 (2-acylglycerophosphoglycerol, n-C12:0)
   2-Acyl-sn-glycero-3-phosphoglycerol (n-C12:0) + Water → laurate + Glycerophosphoglycerol + proton  (cytosol)
   Genes: 411471.5.peg.1255 or 411471.5.peg.4328

145. Lysophospholipase L2 (2-acylglycerophosphoglycerol, n-C14:0)
   2-Acyl-sn-glycero-3-phosphoglycerol (n-C14:0) + Water → Glycerophosphoglycerol + proton + tetradecanoate (n-C14:0)  (cytosol)
   Genes: 411471.5.peg.1255 or 411471.5.peg.4328

146. Lysophospholipase L2 (2-acylglycerophosphoglycerol, n-C14:1)
   2-Acyl-sn-glycero-3-phosphoglycerol (n-C14:1) + Water → Glycerophosphoglycerol + proton + tetradecenoate (n-C14:1)  (cytosol)
   Genes: 411471.5.peg.1255 or 411471.5.peg.4328

147. Lysophospholipase L2 (2-acylglycerophosphoglycerol, n-C16:0)
   2-Acyl-sn-glycero-3-phosphoglycerol (n-C16:0) + Water → Glycerophosphoglycerol + proton + Hexadecanoate (n-C16:0)  (cytosol)
   Genes: 411471.5.peg.1255 or 411471.5.peg.4328

148. Lysophospholipase L2 (2-acylglycerophosphoglycerol, n-C16:1)
   2-Acyl-sn-glycero-3-phosphoglycerol (n-C16:1) + Water → Glycerophosphoglycerol + proton + Hexadecenoate (n-C16:1)  (cytosol)
   Genes: 411471.5.peg.1255 or 411471.5.peg.4328

149. Lysophospholipase L2 (2-acylglycerophosphoglycerol, n-C18:0)
   2-Acyl-sn-glycero-3-phosphoglycerol (n-C18:0) + Water → Glycerophosphoglycerol + proton + octadecanoate (n-C18:0)  (cytosol)
   Genes: 411471.5.peg.1255 or 411471.5.peg.4328

150. Lysophospholipase L2 (2-acylglycerophosphoglycerol, n-C18:1)
   2-Acyl-sn-glycero-3-phosphoglycerol (n-C18:1) + Water → Glycerophosphoglycerol + proton + octadecenoate (n-C18:1)  (cytosol)
   Genes: 411471.5.peg.1255 or 411471.5.peg.4328